TCA cycle I (prokaryotic) in an organism or community that the file does not name
Subsystem of TRUNC_050 (petemeng/metagenomics-best-practices), a genome-scale metabolic model of an organism or community that the file does not name. It holds 20 reactions and 10 genes.

1. Isocitrate:NADP+ oxidoreductase (decarboxylating), EC 1.1.1.42
   NADP + Isocitrate → CO2 + NADPH + 2-Oxoglutarate  (cytosol)
   Genes: TRUNC_050__k141_38121_10
   KEGG R00267; MetaNetX MNXR100781

2. 2-Oxoglutarate dehydrogenase complex, EC 1.8.1.4
   NAD + CoA + 2-Oxoglutarate → CO2 + NADH + Succinyl-CoA  (cytosol)
   Genes: TRUNC_050__k141_22112_46 or TRUNC_050__k141_38696_35
   KEGG R08549; MetaNetX MNXR95655

3. Succinate:CoA ligase (ADP-forming), EC 6.2.1.5
   ATP + CoA + Succinate ⇌ ADP + Phosphate + Succinyl-CoA  (cytosol)
   Genes: (TRUNC_050__k141_13458_22 or TRUNC_050__k141_20443_88) and (TRUNC_050__k141_13458_23 or TRUNC_050__k141_20443_89)
   KEGG R00405; MetaNetX MNXR104635

4. (S)-malate:NAD+ oxidoreductase, EC 1.1.1.37
   NAD + L-Malate ⇌ H+ + NADH + Oxaloacetate  (cytosol)
   Genes: TRUNC_050__k141_49171_18
   KEGG R00342; MetaNetX MNXR101439

5. (S)-malate hydro-lyase (fumarate-forming), EC 4.2.1.2
   L-Malate ⇌ H2O + Fumarate  (cytosol)
   Genes: TRUNC_050__k141_22112_12
   KEGG R01082; MetaNetX MNXR99705

6. fumarate reductase, EC 1.3.5.1
   Fumarate + Menaquinol 8 → Succinate + Menaquinone 8  (cytosol)
   Genes: TRUNC_050__k141_16170_11

7. fumarate reductase complex (i.e. FRD, involved in anaerobic respiration, repressed in aerobic respiration), EC 1.3.5.1
   Succinate + Ubiquinone-8 → Fumarate + Ubiquinol-8  (cytosol)
   Genes: TRUNC_050__k141_16170_11

8. fumarate reductase, EC 1.3.5.1
   Fumarate + 2-Demethylmenaquinol 8 → Succinate + 2-Demethylmenaquinone 8  (cytosol)
   Genes: TRUNC_050__k141_16170_11

9. Succinic dehydrogenase, EC 1.3.5.1
   Succinate + Ubiquinone-6 → Fumarate + Ubiquinol-6  (cytosol)
   Genes: TRUNC_050__k141_16170_11

10. fumarate reductase, EC 1.3.5.1
   Fumarate + Menaquinol6 → Succinate + Menaquinone6  (cytosol)
   Genes: TRUNC_050__k141_16170_11

11. succinate dehydrogenase (menaquinol 7:0 proton), EC 1.3.5.1
   Fumarate [cytosol] + mql7 [extracellular space] ⇌ Succinate [cytosol] + Menaquinone 7 [extracellular space]
   Genes: TRUNC_050__k141_16170_11

12. succinate dehydrogenase (methylmenaquinol 7: 0proton), EC 1.3.5.1
   Fumarate [cytosol] + methymenaquinol 7 [extracellular space] → Succinate [cytosol] + methylmenaquinone 7 [extracellular space]
   Genes: TRUNC_050__k141_16170_11

13. Isocitrate:NADP+ oxidoreductase (decarboxylating), EC 1.1.1.42
   NADP + Isocitrate ⇌ H+ + NADPH + Oxalosuccinate  (cytosol)
   Genes: TRUNC_050__k141_38121_10
   KEGG R01899; MetaNetX MNXR105340

14. oxalosuccinate carboxy-lyase (2-oxoglutarate-forming), EC 1.1.1.42
   H+ + Oxalosuccinate → CO2 + 2-Oxoglutarate  (cytosol)
   Genes: TRUNC_050__k141_38121_10
   KEGG R00268; MetaNetX MNXR105305

15. Isocitrate:NADP+ oxidoreductase, EC 1.1.1.42
   NADP + D-threo-Isocitric acid ⇌ H+ + NADPH + Oxalosuccinate  (cytosol)
   Genes: TRUNC_050__k141_38121_10

16. Isocitrate:NADP+ oxidoreductase, EC 1.1.1.42
   NADP + D-erythro-Isocitric acid ⇌ H+ + NADPH + Oxalosuccinate  (cytosol)
   Genes: TRUNC_050__k141_38121_10

17. Itaconate:CoA ligase (ADP-forming), EC 6.2.1.5
   H+ + ATP + CoA + Itaconate ⇌ ADP + Phosphate + Itaconyl-CoA  (cytosol)
   Genes: (TRUNC_050__k141_13458_22 or TRUNC_050__k141_20443_88) and (TRUNC_050__k141_13458_23 or TRUNC_050__k141_20443_89)
   KEGG R02404; MetaNetX MNXR100884

18. 3-(3,5-Diiodo-4-hydroxyphenyl)lactate:NAD+ oxidoreductase, EC 1.1.1.37
   NAD + 3-(3,5-Diiodo-4-hydroxyphenyl)lactate ⇌ H+ + NADH + 3,5-Diiodo-4-hydroxyphenylpyruvate  (cytosol)
   Genes: TRUNC_050__k141_49171_18
   KEGG R03431; MetaNetX MNXR108165

19. Isocitrate:NADP+ oxidoreductase (decarboxylating), EC 1.1.1.42
   NADP + D-threo-Isocitric acid → CO2 + NADPH + 2-Oxoglutarate  (cytosol)
   Genes: TRUNC_050__k141_38121_10

20. Isocitrate:NADP+ oxidoreductase (decarboxylating), EC 1.1.1.42
   NADP + D-erythro-Isocitric acid → CO2 + NADPH + 2-Oxoglutarate  (cytosol)
   Genes: TRUNC_050__k141_38121_10